One subsystem of Path2Models BMID000000140663, a genome-scale metabolic model of Mycobacterium tuberculosis H37Rv: 1 reaction and 1 gene.
The model assigns no subsystems; reactions are grouped by the KEGG pathway of their KEGG reaction, so a group may be only a fragment of its pathway. Arrows are two-way because the pipeline did not curate directions.

- H(+) + beta-D-glucose 6-phosphate(2-) + ADP ⇌ ATP + D-glucopyranose in the intracellular. ATP:D-glucose 6-phosphotransferase (EC 2.7.1.1, 2.7.1.2), encoded by Rv0650. KEGG R00299.

Subsystem: Butirosin and neomycin biosynthesis